Porphyrin and chlorophyll metabolism in Idiomarina loihiensis L2TR
Subsystem of Idiomarina loihiensis L2TR (ModelSEED/ProjectNotebooks), a genome-scale metabolic model of Idiomarina loihiensis L2TR. It holds 16 reactions and 16 genes.
The model file names no subsystems; reactions are grouped by the subsystem or pathway that their identifiers have in BiGG, VMH, KEGG or MetaCyc, so a group may be only a fragment of its pathway.

- 5-Aminolevulinate ⇌ L-Glutamate1-semialdehyde in the cytosol. (S)-4-Amino-5-oxopentanoate 4,5-aminomutase (EC 5.4.3.8), encoded by peg_2232.
- NADPH + L-Glutamyl-tRNA-Glu + H+ ⇌ L-Glutamate1-semialdehyde + NADP + tRNA-Glu in the cytosol. L-glutamate-semialdehyde: NADP+ (EC 1.2.1.70), encoded by peg_858.
- ATP + tRNA-Glu + H+ + L-Glutamate → PPi + L-Glutamyl-tRNA-Glu + AMP in the cytosol. L-Glutamate:tRNA(Glu) ligase (AMP-forming) (EC 6.1.1.17, 6.1.1.24), encoded by peg_1641.
- Adenosylcobyric acid + ATP + 1-Aminopropan-2-ol ⇌ Adenosyl cobinamide + Phosphate + H+ + ADP in the cytosol. adenosylcobyric acid:(R)-1-aminopropan-2-ol ligase (ADP-forming) (EC 6.3.1.10), encoded by peg_610.
- Adenosylcobyric acid + (R)-1-Aminopropan-2-yl phosphate + ATP ⇌ Adenosyl cobinamide phosphate + Phosphate + 2 H+ + ADP in the cytosol. adenosylcobyric acid:(R)-1-aminopropan-2-yl phosphate ligase (EC 6.3.1.10), encoded by peg_610.
- 2 5-Aminolevulinate → 2 H2O + H+ + Porphobilinogen in the cytosol. 5-Aminolevulinate hydro-lyase(adding 5-aminolevulinate and (EC 4.2.1.24), encoded by peg_2352.
- H2O + 4 Porphobilinogen → 4 NH3 + Hydroxymethylbilane in the cytosol. Porphobilinogen ammonia-lyase (polymerizing) (EC 2.5.1.61, 4.3.1.8), encoded by peg_2545.
- Hydroxymethylbilane ⇌ H2O + UroporphyrinogenIII in the cytosol. Hydroxymethylbilane hydro-lyase(cyclizing) (EC 4.2.1.75), encoded by peg_2546.
- UroporphyrinogenIII + 4 H+ ⇌ CoproporphyrinogenIII + 4 CO2 in the cytosol. Uroporphyrinogen-III carboxy-lyase (EC 4.1.1.37), encoded by peg_2293.
- 2 S-Adenosyl-L-methionine + CoproporphyrinogenIII ⇌ ProtoporphyrinogenIX + 2 5'-Deoxyadenosine + 2 L-Methionine + 2 CO2 in the cytosol. coproporphyrinogen-III:S-adenosyl-L-methionine (EC 1.3.98.3, 1.3.99.22), encoded by peg_271.
- O2 + CoproporphyrinogenIII + 2 H+ ⇌ 2 H2O + ProtoporphyrinogenIX + 2 CO2 in the cytosol. Coproporphyrinogen:oxygen oxidoreductase(decarboxylating) (EC 1.3.3.3), encoded by peg_73.
- 2 ProtoporphyrinogenIX + 3 O2 ⇌ 6 H2O + 2 Protoporphyrin in the cytosol. Protoporphyrinogen-IX:oxygen oxidoreductase (EC 1.3.3.4), encoded by GAP.
- Fe2+ + Protoporphyrin ⇌ Heme + 2 H+ in the cytosol. Protoporphyrin ferro-lyase (EC 4.99.1.1), encoded by peg_2334.
- H2O + Heme + Farnesyldiphosphate ⇌ PPi + hemeO in the cytosol. Heme O synthase (EC 2.5.1.-), encoded by peg_162.
- 4 Fe2+ + O2 + 4 H+ ⇌ 2 H2O + 4 fe3 in the cytosol. Fe(II):oxygen oxidoreductase (EC 1.16.3.1), encoded by peg_134 or peg_2339 or peg_1946.
- 4 H+ + UroporphyrinogenI ⇌ CoproporphyrinogenI + 4 CO2 in the cytosol. Uroporphyrinogen I carboxy-lyase (EC 4.1.1.37), encoded by peg_2293.

Genes: peg_2232, peg_1641, peg_271, peg_73, GAP, peg_162, peg_610, peg_858, peg_2352, peg_134, peg_2339, peg_1946, peg_2334, peg_2293, peg_2545, peg_2546